Model Exported from COBRA Toolbox (emilpaulitz/PCM): MetaCyc:tetrahydrofolate biosynthesis II
Organism: an organism or community that the file does not name
7 reactions and 8 genes.

reaction | equation | compartment | EC | gene rule | PMID
chorismate:L-glutamine aminotransferase; 2.6.1.85 | Glutamine + H+, proton + Chorismate + 10.8369 prot_G00459 -> Glutamate + 4-Amino-4-deoxychorismate | chloroplast | 2.6.1.85 | ATTul_0_2G28140 | -
4-amino-4-deoxychorismate pyruvate-lyase; 4.1.3.38 | 4-Amino-4-deoxychorismate + 0.418004 prot_A0A1I9LMN9 + 0.37165 prot_G00598 + 0.192405 prot_Q9FJM5 + 0.167423 prot_Q9FXK1 -> Pyruvate + H+, proton + 4-Aminobenzoate; p-ABA | chloroplast | 4.1.3.38 | ATTul_0_2G28870 and At1g24807 and At3g55870 and At5g57890 | -
4-amino-4-deoxychorismate pyruvate-lyase; 4.1.3.38 | 4-Amino-4-deoxychorismate + 0.371629 prot_A0A1I9LMN9 + 0.330417 prot_G00598 + 0.139302 prot_Q9FE37 + 0.171059 prot_Q9FJM5 -> Pyruvate + H+, proton + 4-Aminobenzoate; p-ABA | chloroplast | 4.1.3.38 | ATTul_0_2G28870 and At1g24909 and At3g55870 and At5g57890 | -
4-amino-4-deoxychorismate pyruvate-lyase; 4.1.3.38 | 4-Amino-4-deoxychorismate + 1.26601 prot_A0A1I9LMN9 + 1.12562 prot_G00598 + 0.58541 prot_Q42565 + 0.582739 prot_Q9FJM5 -> Pyruvate + H+, proton + 4-Aminobenzoate; p-ABA | chloroplast | 4.1.3.38 | ATTul_0_2G28870 and At1g25220 and At3g55870 and At5g57890 | -
4-amino-4-deoxychorismate pyruvate-lyase; 4.1.3.38 | 4-Amino-4-deoxychorismate + 0.37165 prot_G00598 + 0.42079 prot_P32068 + 0.192405 prot_Q9FJM5 + 0.167423 prot_Q9FXK1 -> Pyruvate + H+, proton + 4-Aminobenzoate; p-ABA | chloroplast | 4.1.3.38 | ATTul_0_2G28870 and At1g24807 and At5g05730 and At5g57890 | -
4-amino-4-deoxychorismate pyruvate-lyase; 4.1.3.38 | 4-Amino-4-deoxychorismate + 0.330417 prot_G00598 + 0.374106 prot_P32068 + 0.139302 prot_Q9FE37 + 0.171059 prot_Q9FJM5 -> Pyruvate + H+, proton + 4-Aminobenzoate; p-ABA | chloroplast | 4.1.3.38 | ATTul_0_2G28870 and At1g24909 and At5g05730 and At5g57890 | -
4-amino-4-deoxychorismate pyruvate-lyase; 4.1.3.38 | 4-Amino-4-deoxychorismate + 1.12562 prot_G00598 + 1.27445 prot_P32068 + 0.58541 prot_Q42565 + 0.582739 prot_Q9FJM5 -> Pyruvate + H+, proton + 4-Aminobenzoate; p-ABA | chloroplast | 4.1.3.38 | ATTul_0_2G28870 and At1g25220 and At5g05730 and At5g57890 | -